One subsystem of Anaerococcus_3 (cgj-tang/MAMBO_MCMC_run), a genome-scale metabolic model of an organism or community that the file does not name: 4 reactions and 2 genes.
The model file names no subsystems; reactions are grouped by the subsystem or pathway that their identifiers have in BiGG, VMH, KEGG or MetaCyc, so a group may be only a fragment of its pathway.

1. ammonia:ferricytochrome-c oxidoreductase, EC 1.7.2.2
   2 H2O + NH3 + 6 Cytochrome c3+ ⇌ 8 H+ + Nitrite + 6 Cytochrome c2+  (cytosol_0)
   Genes: kb|g.1980.peg.534

2. ammonium-hydroxide:NADP+ oxidoreductase, EC 1.6.6.-, 1.7.1.15, 1.7.1.4
   3 NADH + 5 H+ + Nitrite → 2 H2O + 3 NAD + NH3  (cytosol_0)
   Genes: kb|g.1980.peg.814

3. ammonium-hydroxide:NAD(P)+ oxidoreductase, EC 1.7.1.4
   3 NADPH + 5 H+ + Nitrite → 2 H2O + 3 NADP + NH3  (cytosol_0)
   Genes: kb|g.1980.peg.814

4. carbamate hydro-lyase, EC 3.5.1.110, 4.2.1.104
   2 H+ + Carbamate ⇌ CO2 + NH3  (cytosol_0)
   Genes: unknown gene

Subsystem: Nitrogen metabolism